One subsystem of Path2Models BMID000000142687, a genome-scale metabolic model of Streptococcus equi subsp. zooepidemicus (strain ATCC 35246 / C74-63): 24 reactions and 25 genes.
The model assigns no subsystems; reactions are grouped by the KEGG pathway of their KEGG reaction, so a group may be only a fragment of its pathway. Arrows are two-way because the pipeline did not curate directions.

reaction | equation | compartment | EC | gene rule | PMID
10-Formyltetrahydrofolate:L-methionyl-tRNA N-formyltransferase | (6S)-5,6,7,8-tetrahydrofolate + N-formylmethionyl-tRNA(fMet) <-> 10-formyltetrahydrofolate(2-) + Met-tRNA(Met) | intracellular | 2.1.2.9 | SeseC_02089 | -
L-Methionine:tRNAMet ligase (AMP-forming) | H(+) + diphosphate(3-) + AMP + Met-tRNA(Met) <-> ATP + L-methionine zwitterion + tRNA(Met) | intracellular | 6.1.1.10 | SeseC_00623 | -
L-Cysteine:tRNA(Cys) ligase (AMP-forming) | H(+) + ATP + L-cysteine zwitterion + tRNA(Cys) <-> diphosphate(3-) + AMP + L-cysteinyl-tRNA(Cys) | intracellular | 6.1.1.16 | SeseC_02381 | -
L-Isoleucine:tRNA(Ile) ligase (AMP-forming) | H(+) + diphosphate(3-) + AMP + L-isoleucyl-tRNA(Ile) <-> L-isoleucine zwitterion + ATP + tRNA(Ile) | intracellular | 6.1.1.5 | SeseC_00725 | -
L-Asparagine:tRNA(Asn) ligase (AMP-forming) | H(+) + diphosphate(3-) + AMP + Asn-tRNA(Asn) <-> L-asparagine zwitterion + ATP + tRNA(Asn) | intracellular | 6.1.1.22 | SeseC_00988 | -
L-Histidine:tRNA(His) ligase (AMP-forming) | H(+) + diphosphate(3-) + AMP + L-histidyl-tRNA(His) <-> L-histidine zwitterion + ATP + tRNA(His) | intracellular | 6.1.1.21 | SeseC_02542 | -
L-Phenylalanine:tRNA(Ala) ligase (AMP-forming) | H(+) + diphosphate(3-) + AMP + L-phenylalanyl-tRNA(Phe) <-> ATP + tRNA(Phe) + L-phenylalanine | intracellular | 6.1.1.20 | SeseC_01079 or SeseC_01081 | -
L-Arginine:tRNA(Arg) ligase (AMP-forming) | 2 H(+) + diphosphate(3-) + AMP + Arg-tRNA(Arg) <-> ATP + L-argininium(1+) + tRNA(Arg) | intracellular | 6.1.1.19 | SeseC_02532 | -
glycine:tRNA(Gly) ligase (AMP-forming) | H(+) + diphosphate(3-) + AMP + glycyl-tRNA(Gly) <-> glycine + ATP + tRNA(Gly) | intracellular | 6.1.1.14 | SeseC_00584 or SeseC_00586 | -
L-Aspartate:tRNA(Asp) ligase (AMP-forming) | ATP + L-aspartate(1-) + tRNA(Asp) <-> diphosphate(3-) + AMP + L-aspartyl-tRNA(Asn) | intracellular | 6.1.1.12, 6.1.1.23 | SeseC_02541 | -
Asp-tRNA(Asn):L-glutamine amido-ligase (ADP-forming) | H2O + ATP + L-glutamine zwitterion + L-aspartyl-tRNA(Asn) <-> 2 H(+) + ADP + L-glutamate + Asn-tRNA(Asn) + phosphate | intracellular | 6.3.5.6 | SeseC_00458 or SeseC_00459 or SeseC_00460 | -
Glu-tRNA(Gln):L-glutamine amido-ligase(ADP-forming) | H2O + ATP + L-glutamine zwitterion + L-glutamyl-tRNA(Glu) <-> 2 H(+) + ADP + L-glutamate + Gln-tRNA(Gln) + phosphate | intracellular | 6.3.5.7 | SeseC_00458 or SeseC_00459 or SeseC_00460 | -
L-Glutamate:tRNA(Gln) ligase (AMP-forming) | H(+) + ATP + tRNA(Gln) + L-glutamate <-> diphosphate(3-) + AMP + L-glutamyl-tRNA(Glu) | intracellular | 6.1.1.24 | SeseC_00268 | -
L-glutamate:tRNA(Glu) ligase (AMP-forming) | ATP + L-glutamate + tRNA(Glu) <-> diphosphate(3-) + AMP + L-glutamyl-tRNA(Glu) | intracellular | 6.1.1.17, 6.1.1.24 | SeseC_00268 | -
L-Serine:tRNA(Ser) ligase (AMP-forming) | H(+) + diphosphate(3-) + AMP + L-seryl-tRNA(Ser) <-> ATP + L-serine + tRNA(Ser) | intracellular | 6.1.1.11 | SeseC_00489 | -
L-serine:tRNASec ligase (AMP-forming) | H(+) + ATP + L-serine + tRNA(Sec) <-> diphosphate(3-) + AMP + L-seryl-tRNA(Sec) | intracellular | 6.1.1.11 | SeseC_00489 | -
L-Valine:tRNAVal ligase (AMP-forming) | H(+) + diphosphate(3-) + AMP + L-valyl-tRNA(Val) <-> L-valine zwitterion + ATP + tRNA(Val) | intracellular | 6.1.1.9 | SeseC_02003 | -
L-Alanine:tRNA(Ala) ligase (AMP-forming) | H(+) + diphosphate(3-) + AMP + Ala-tRNA(Ala) <-> ATP + L-alanine zwitterion + tRNA(Ala) | intracellular | 6.1.1.7 | SeseC_00806 | -
L-Lysine:tRNALys ligase (AMP-forming) | H(+) + ATP + L-lysinium(1+) + MNXM95609 <-> diphosphate(3-) + AMP + L-lysyl-tRNA(Lys) | intracellular | 6.1.1.6 | SeseC_01732 | -
L-Leucine:tRNA(Leu) ligase (AMP-forming) | H(+) + diphosphate(3-) + AMP + Leu-tRNA(Leu) <-> L-leucine zwitterion + ATP + tRNA(Leu) | intracellular | 6.1.1.4 | SeseC_00182 | -
L-Threonine:tRNA(Thr) ligase (AMP-forming) | H(+) + diphosphate(3-) + AMP + L-threonyl-tRNA(Thr) <-> L-threonine zwitterion + ATP + tRNA(Thr) | intracellular | 6.1.1.3 | SeseC_01817 | -
L-Tryptophan -tRNA(Trp) ligase (AMP-forming) | H(+) + diphosphate(3-) + AMP + L-tryptophyl-tRNA(Trp) <-> ATP + tRNA(Trp) + L-tryptophan zwitterion | intracellular | 6.1.1.2 | SeseC_02602 | -
L-Tyrosine:tRNA(Tyr) ligase (AMP-forming) | H(+) + diphosphate(3-) + AMP + L-tyrosyl-tRNA(Tyr) <-> ATP + L-tyrosine zwitterion + tRNA(Tyr) | intracellular | 6.1.1.1 | SeseC_00101 | -
L-proline:tRNA(Pro) ligase (AMP-forming) | H(+) + diphosphate(3-) + AMP + L-prolyl-tRNA(Pro) <-> L-proline + ATP + tRNA(Pro) | intracellular | 6.1.1.15 | SeseC_02397 | -

Genes: SeseC_02089, SeseC_00725, SeseC_00988, SeseC_02542, SeseC_01079, SeseC_01081, SeseC_02532, SeseC_02381, SeseC_00584, SeseC_00586, SeseC_02541, SeseC_00489, SeseC_00623, SeseC_02003, SeseC_00806, SeseC_01732, SeseC_00182, SeseC_01817, SeseC_02602, SeseC_00101, SeseC_02397, SeseC_00458, SeseC_00459, SeseC_00460, SeseC_00268

Subsystem: Aminoacyl-tRNA biosynthesis